Path2Models BMID000000142493: Fatty acid elongation
Organism: Cardinium endosymbiont cEper1 of Encarsia pergandiella
1 reaction and 1 gene.
The model assigns no subsystems; reactions are grouped by the KEGG pathway of their KEGG reaction, so a group may be only a fragment of its pathway. Arrows are two-way because the pipeline did not curate directions.

- H2O + palmitoyl-CoA ⇌ H(+) + palmitate + CoA in the intracellular. Palmitoyl-CoA hydrolase (EC 3.1.2.2, 3.1.2.22), encoded by CAHE_0362. KEGG R01274.